AGORA2 Lactobacillus rhamnosus R0011: Urea cycle
Organism: Lactobacillus rhamnosus R0011
6 reactions and 7 genes.
Reactions are grouped by the subsystem they have in other AGORA2 strains.

1. Arginase, EC 3.5.3.1
   L-arginine + H2O → Ornithine + Urea  (cytoplasm)
   Rhea 20572; KEGG R00551; MetaNetX MNXR95945

2. L Citrulline N5 carbamoyldihydrolase
   L-citrulline + H2O + 2 H+ ⇌ CO2 + Ammonium + Ornithine  (cytoplasm)
   Genes: WP_005714435.1
   MetaNetX MNXR93673

3. Glycine Amidinotransferase, Cytosolic, EC 2.1.4.1
   L-arginine + Glycine ⇌ guanidinoacetic acid + Ornithine  (cytoplasm)
   Genes: WP_005712207.1 or R0011_RS07945
   MetaNetX MNXR100312

4. Ornithine Decarboxylase, EC 4.1.1.17
   H+ + Ornithine → CO2 + Putrescine  (cytoplasm)
   Genes: R0011_RS09810 or WP_005711611.1 or R0011_RS06625 or WP_005710889.1
   Rhea 22967; KEGG R00670; MetaNetX MNXR102209

5. Spermidine Synthase, EC 2.5.1.16
   S-Adenosylmethioninamine + Putrescine → 5-Methylthioadenosine + H+ + Spermidine  (cytoplasm)
   KEGG R01920; MetaNetX MNXR95860

6. L-Glutamate 5-Semialdehyde Dehydratase (Spontaneous)
   L-Glutamate 5-semialdehyde → 1-Pyrroline-5-carboxylate + H2O + H+  (cytoplasm)
   Rhea 28237; KEGG R03314; MetaNetX MNXR99897